biomass-fuc101 (y1zh2/the-GEM-of-Kosakonia): Transport, Inner Membrane
Organism: an organism or community that the file does not name
3 reactions.
The model file names no subsystems; reactions are grouped by the subsystem or pathway that their identifiers have in BiGG, VMH, KEGG or MetaCyc, so a group may be only a fragment of its pathway.

1. D-glucose transport in via proton symport (periplasm) (GLCt2pp)
   Metabolite id: glc__D_pMetabolite name: D-GlucoseMetabolite formula: C6H12O6 [periplasm] → Metabolite id: glc__D_cMetabolite name: D-GlucoseMetabolite formula: C6H12O6 [cytosol]

2. Sulfate transport via sodium symport (SO4t4pp_1)
   Metabolite id: na1_pMetabolite name: SodiumMetabolite formula: Na [periplasm] + Metabolite id: so4_pMetabolite name: SulfateMetabolite formula: O4S [periplasm] → Metabolite id: na1_cMetabolite name: SodiumMetabolite formula: Na [cytosol] + Metabolite id: so4_cMetabolite name: SulfateMetabolite formula: O4S [cytosol]

3. Quorum signal AI-2 exporter (AI2tpp)
   Metabolite id: mththf_cMetabolite name: (2R,4S)-2-methyl-2,3,3,4-tetrahydroxytetrahydrofuranMetabolite formula: C5H10O5 [cytosol] → Metabolite id: mththf_pMetabolite name: (2R,4S)-2-methyl-2,3,3,4-tetrahydroxytetrahydrofuranMetabolite formula: C5H10O5 [periplasm]